Transport, Outer Membrane Porin in Eggerthella lenta DSM 2243
Subsystem of EMBL GEMs Eggerthella lenta DSM 2243, a genome-scale metabolic model of Eggerthella lenta DSM 2243. It holds 28 reactions.
The model file names no subsystems; reactions are grouped by the subsystem or pathway that their identifiers have in BiGG, VMH, KEGG or MetaCyc, so a group may be only a fragment of its pathway.

- L-alanine-D-glutamate-meso-2,6-diaminoheptanedioate [extracellular space] ⇌ L-alanine-D-glutamate-meso-2,6-diaminoheptanedioate [periplasm]. LalaDgluMdap (tripeptide) transport via diffusion (extracellular to periplasm), no gene assigned.
- Adenine [extracellular space] ⇌ Adenine [periplasm]. Adenine transport via diffusion (extracellular to periplasm), no gene assigned.
- 2-Oxoglutarate [extracellular space] ⇌ 2-Oxoglutarate [periplasm]. Alpha-ketoglutarate transport via diffusion (extracellular to periplasm), no gene assigned.
- D-Alanyl-D-alanine [extracellular space] ⇌ D-Alanyl-D-alanine [periplasm]. D-alanyl-D-alanine (DalaDala) transport via diffusion (extracellular to periplasm), no gene assigned.
- N-Acetyl-D-glucosamine(anhydrous)N-Acetylmuramic acid [extracellular space] ⇌ N-Acetyl-D-glucosamine(anhydrous)N-Acetylmuramic acid [periplasm]. GlcNAc-anhMurNAc transport via diffusion (extracellular to periplasm), no gene assigned.
- Calcium [extracellular space] ⇌ Calcium [periplasm]. Calcium (Ca+2) transport via diffusion (extracellular to periplasm) (EC 3.6.3.8), no gene assigned.
- Cadmium [extracellular space] ⇌ Cadmium [periplasm]. Cadmium (Cd+2) transport via diffusion (extracellular to periplasm), no gene assigned.
- Cys-Gly [extracellular space] ⇌ Cys-Gly [periplasm]. L-Cysteinylglycine transport via diffusion (extracellular to periplasm), no gene assigned.
- Citrate [extracellular space] ⇌ Citrate [periplasm]. Citrate transport via diffusion (extracellular to periplasm), no gene assigned.
- L-Carnitine [extracellular space] ⇌ L-Carnitine [periplasm]. L-carnitine transport via diffusion (extracellular to periplasm), no gene assigned.
- Cu2+ [extracellular space] ⇌ Cu2+ [periplasm]. Copper (Cu+2) transport via diffusion (extracellular to periplasm), no gene assigned.
- Decanoate (n-C10:0) [extracellular space] ⇌ Decanoate (n-C10:0) [periplasm]. Decanoate transport via diffusion (extracellular to periplasm), no gene assigned.
- Fe2+ [extracellular space] ⇌ Fe2+ [periplasm]. Iron (II) transport via diffusion (extracellular to periplasm), no gene assigned.
- Glycine betaine [extracellular space] ⇌ Glycine betaine [periplasm]. Glycine betaine transport via diffusion (extracellular to periplasm), no gene assigned.
- H2O [extracellular space] ⇌ H2O [periplasm]. H2O transport via diffusion (extracellular to periplasm), spontaneous (no gene).
- Hydrogen sulfide [extracellular space] ⇌ Hydrogen sulfide [periplasm]. H2s transport via diffusion (extracellular to periplasm), no gene assigned.
- Hexanoate (n-C6:0) [extracellular space] ⇌ Hexanoate (n-C6:0) [periplasm]. Hexanoate transport via diffusion (extracellular to periplasm), no gene assigned.
- Isocitrate [extracellular space] ⇌ Isocitrate [periplasm]. Citrate transport via diffusion extracellular to periplasm, no gene assigned.
- Magnesium [extracellular space] ⇌ Magnesium [periplasm]. Magnesium (Mg+2) transport via diffusion (extracellular to periplasm), no gene assigned.
- Mn2+ [extracellular space] ⇌ Mn2+ [periplasm]. Manganese (Mn+2) transport via diffusion (extracellular to periplasm), no gene assigned.
- Ammonium [extracellular space] ⇌ Ammonium [periplasm]. Ammonia transport via diffusion (extracellular to periplasm), spontaneous (no gene).
- Octanoate (n-C8:0) [extracellular space] ⇌ Octanoate (n-C8:0) [periplasm]. Octanoate transport via diffusion (extracellular to periplasm), no gene assigned.
- (R)-Pantothenate [extracellular space] ⇌ (R)-Pantothenate [periplasm]. Pantothenate transport via diffusion (extracellular to periplasm), no gene assigned.
- Propionate (n-C3:0) [extracellular space] ⇌ Propionate (n-C3:0) [periplasm]. Propionate transport via diffusion, no gene assigned.
- Putrescine [extracellular space] ⇌ Putrescine [periplasm]. Putrescine transport via diffusion (extracellular to periplasm), no gene assigned.
- Pyridoxamine [extracellular space] ⇌ Pyridoxamine [periplasm]. Pyridoxamine transport via diffusion (extracellular), no gene assigned.
- Tetrathionate [extracellular space] ⇌ Tetrathionate [periplasm]. Tetrathionate transport via diffusion extracellular to periplasm, no gene assigned.
- Zinc [extracellular space] ⇌ Zinc [periplasm]. Zinc (Zn+2) transport via diffusion (extracellular to periplasm), no gene assigned.